One subsystem of v4.1.2 (JBiaggi/GECKO), a genome-scale metabolic model of Yarrowia lipolytica: 84 reactions and 26 genes.

reaction | equation | compartment | EC | gene rule | PMID
2-oxo-4-methyl-3-carboxypentanoate decarboxylation | 0.00919498 prot_Q6C120 + (2S)-2-isopropyl-3-oxosuccinate + H+ → 4-methyl-2-oxopentanoate + CO2 | cytoplasm | 2.6.1.42 | YALI0F19910g | -
leucine transaminase (reversible) | 0.0105721 prot_Q6C120 + 4-methyl-2-oxopentanoate + L-glutamate → 2-oxoglutarate + L-leucine | cytoplasm | 2.6.1.42 | YALI0F19910g | 9748245
4-aminobutyrate transaminase | 0.32122 prot_Q6C5G6 + 2-oxoglutarate + gamma-aminobutyrate → L-glutamate + succinic semialdehyde | cytoplasm | 2.6.1.19 | YALI0E18238g | 10590462
isoleucine transaminase (reversible) | 0.0105721 prot_Q6C120 + (S)-3-methyl-2-oxopentanoate + L-glutamate → 2-oxoglutarate + L-isoleucine | cytoplasm | 2.6.1.42 | YALI0F19910g | 8798704
isoleucine transaminase | 0.0105721 prot_Q6C120 + 2-oxoglutarate + L-isoleucine → (S)-3-methyl-2-oxopentanoate + L-glutamate | cytoplasm | 2.6.1.42 | YALI0F19910g | 8798704
valine transaminase (reversible) | 0.0105721 prot_Q6C120 + 3-methyl-2-oxobutanoate + L-glutamate → 2-oxoglutarate + L-valine | cytoplasm | 2.6.1.42 | YALI0F19910g | 9748245
leucine transaminase | 0.0126559 prot_Q6C120 + 2-oxoglutarate + L-leucine → 4-methyl-2-oxopentanoate + L-glutamate | cytoplasm | 2.6.1.42 | YALI0F19910g | 9748245
valine transaminase | 0.00919498 prot_Q6C120 + 2-oxoglutarate + L-valine → 3-methyl-2-oxobutanoate + L-glutamate | cytoplasm | 2.6.1.42 | YALI0F19910g | 9748245
2-oxo-4-methyl-3-carboxypentanoate decarboxylation | 0.0095703 prot_Q6CAN4 [cytoplasm] + (2S)-2-isopropyl-3-oxosuccinate [mitochondrion] + H+ [mitochondrion] → 4-methyl-2-oxopentanoate [mitochondrion] + CO2 [mitochondrion] | several | 2.6.1.42 | YALI0D01265g | -
leucine transaminase (reversible) | 0.0110036 prot_Q6CAN4 [cytoplasm] + 4-methyl-2-oxopentanoate [mitochondrion] + L-glutamate [mitochondrion] → 2-oxoglutarate [mitochondrion] + L-leucine [mitochondrion] | several | 2.6.1.42 | YALI0D01265g | 8798704
isoleucine transaminase | 0.0110036 prot_Q6CAN4 [cytoplasm] + 2-oxoglutarate [mitochondrion] + L-isoleucine [mitochondrion] → (S)-3-methyl-2-oxopentanoate [mitochondrion] + L-glutamate [mitochondrion] | several | 2.6.1.42 | YALI0D01265g | 8798704
isoleucine transaminase (reversible) | 0.0110036 prot_Q6CAN4 [cytoplasm] + (S)-3-methyl-2-oxopentanoate [mitochondrion] + L-glutamate [mitochondrion] → 2-oxoglutarate [mitochondrion] + L-isoleucine [mitochondrion] | several | 2.6.1.42 | YALI0D01265g | 8798704
leucine transaminase | 0.0131725 prot_Q6CAN4 [cytoplasm] + 2-oxoglutarate [mitochondrion] + L-leucine [mitochondrion] → 4-methyl-2-oxopentanoate [mitochondrion] + L-glutamate [mitochondrion] | several | 2.6.1.42 | YALI0D01265g | 8798704
4-methyl-2-oxopentanoate dehydrogenase | 0.0133284 prot_Q6C2U7 [cytoplasm] + 0.0153031 prot_Q6C806 [cytoplasm] + 0.0164022 prot_Q6C8C6 [cytoplasm] + 0.0160852 prot_Q6C9S7 [cytoplasm] + 4-methyl-2-oxopentanoate [mitochondrion] + CoA [mitochondrion] + NAD [mitochondrion] → 3-methylbutanoyl-CoA [mitochondrion] + CO2 [mitochondrion] + NADH [mitochondrion] | several | 1.2.1.- | YALI0D08690g and YALI0F05038g and YALI0D20768g and YALI0D23815g | -
3-methylbutanoyl-CoA dehydrogenase; | 3-methylbutanoyl-CoA + FAD → 3-methylcrotonyl-CoA + FADH2 | mitochondrion | 1.3.8.4 | YALI0D12573g | -
3-methylcrotonyl-CoA carboxylase | 3-methylcrotonyl-CoA [mitochondrion] + 5.50535 prot_Q6CEM0 [cytoplasm] + ATP [mitochondrion] + bicarbonate [mitochondrion] → 3-methylglutaconyl-CoA [mitochondrion] + ADP [mitochondrion] + phosphate [mitochondrion] | several | 6.4.1.4 | YALI0B14619g | -
3-methylglutaconyl-CoA dehydratase | 3-methylglutaconyl-CoA [mitochondrion] + 0.800975 prot_standard [cytoplasm] + H2O [mitochondrion] → 3-hydroxy-3-methylglutaryl-CoA [mitochondrion] | several | 4.2.1.18 | - | -
valine transaminase, mitochondiral (reversible) | 0.0110036 prot_Q6CAN4 [cytoplasm] + 3-methyl-2-oxobutanoate [mitochondrion] + L-glutamate [mitochondrion] → 2-oxoglutarate [mitochondrion] + L-valine [mitochondrion] | several | 2.6.1.42 | YALI0D01265g | 9748245
oxoglutarate dehydrogenase (lipoamide) | 0.0486757 prot_Q6C3M8 [cytoplasm] + 0.0208967 prot_Q6C5L8 [cytoplasm] + 0.0227204 prot_Q6C8C6 [cytoplasm] + 2-oxoglutarate [mitochondrion] + H+ [mitochondrion] + lipoamide [mitochondrion] → CO2 [mitochondrion] + S(8)-succinyldihydrolipoamide [mitochondrion] | several | 1.2.4.2, 1.8.1.4, 2.3.1.61 | YALI0E16929g and YALI0D20768g and YALI0E33517g | 10224250
oxoglutarate dehydrogenase (dihydrolipoamide S-succinyltransferase) | 0.0351397 prot_Q6C3M8 [cytoplasm] + 0.0150856 prot_Q6C5L8 [cytoplasm] + 0.0164022 prot_Q6C8C6 [cytoplasm] + CoA [mitochondrion] + S(8)-succinyldihydrolipoamide [mitochondrion] → dihydrolipoamide [mitochondrion] + succinyl-CoA [mitochondrion] | several | 1.2.4.2, 1.8.1.4, 2.3.1.61 | YALI0E16929g and YALI0D20768g and YALI0E33517g | 2178788
glycine-cleavage complex (lipoamide) | 0.0135923 prot_Q6C340 [cytoplasm] + 0.00588184 prot_Q6C7J7 [cytoplasm] + 0.0164022 prot_Q6C8C6 [cytoplasm] + 0.0335583 prot_Q6CHE0 [cytoplasm] + dihydrolipoamide [mitochondrion] + NAD [mitochondrion] → H+ [mitochondrion] + lipoamide [mitochondrion] + NADH [mitochondrion] | several | 1.2.4.2, 1.4.4.2, 1.8.1.4, 2.1.2.10, 2.3.1.61 | YALI0E00242g and YALI0F02849g and YALI0D20768g and YALI0A09856g | -
glycine-cleavage complex (lipoamide) | 0.0188281 prot_Q6C340 [cytoplasm] + 0.00814758 prot_Q6C7J7 [cytoplasm] + 0.0227204 prot_Q6C8C6 [cytoplasm] + 0.0464852 prot_Q6CHE0 [cytoplasm] + H+ [mitochondrion] + L-glycine [mitochondrion] + lipoamide [mitochondrion] → CO2 [mitochondrion] + S(8)-aminomethyldihydrolipoamide [mitochondrion] | several | 1.4.4.2, 1.8.1.4, 2.1.2.10 | YALI0E00242g and YALI0F02849g and YALI0D20768g and YALI0A09856g | -
glycine-cleavage system (lipoamide) | 0.0135923 prot_Q6C340 [cytoplasm] + 0.00588184 prot_Q6C7J7 [cytoplasm] + 0.0164022 prot_Q6C8C6 [cytoplasm] + 0.0335583 prot_Q6CHE0 [cytoplasm] + S(8)-aminomethyldihydrolipoamide [mitochondrion] + THF [mitochondrion] → 5,10-methylenetetrahydrofolate [mitochondrion] + ammonium [mitochondrion] + dihydrolipoamide [mitochondrion] | several | 1.4.4.2, 1.8.1.4, 2.1.2.10 | YALI0E00242g and YALI0F02849g and YALI0D20768g and YALI0A09856g | -
valine transaminase, mitochondiral | 0.0095703 prot_Q6CAN4 [cytoplasm] + 2-oxoglutarate [mitochondrion] + L-valine [mitochondrion] → 3-methyl-2-oxobutanoate [mitochondrion] + L-glutamate [mitochondrion] | several | 2.6.1.42 | YALI0D01265g | 9748245
3-methyl-2-oxopentanoate dehydrogenase | 0.0133284 prot_Q6C2U7 [cytoplasm] + 0.0153031 prot_Q6C806 [cytoplasm] + 0.0164022 prot_Q6C8C6 [cytoplasm] + 0.0160852 prot_Q6C9S7 [cytoplasm] + 3-methyl-2-oxobutanoate [mitochondrion] + CoA [mitochondrion] + NAD [mitochondrion] → 2-methylpropanoyl-CoA [mitochondrion] + CO2 [mitochondrion] + NADH [mitochondrion] | several | 1.2.1.- | YALI0D08690g and YALI0F05038g and YALI0D20768g and YALI0D23815g | -
(S)3-methyl-2-oxopentanoate dehydrogenase | 0.0133284 prot_Q6C2U7 [cytoplasm] + 0.0153031 prot_Q6C806 [cytoplasm] + 0.0164022 prot_Q6C8C6 [cytoplasm] + 0.0160852 prot_Q6C9S7 [cytoplasm] + (S)-3-methyl-2-oxopentanoate [mitochondrion] + CoA [mitochondrion] + NAD [mitochondrion] → (S)-2-methylbutanoyl-CoA [mitochondrion] + CO2 [mitochondrion] + NADH [mitochondrion] | several | 1.2.1.- | YALI0D08690g and YALI0F05038g and YALI0D20768g and YALI0D23815g | -
acetyl-CoA C-acyltransferase (palmitoyl-CoA) | 0.808164 prot_Q05493 [cytoplasm] + 3-oxooctadecanoyl-CoA [peroxisome] + CoA [peroxisome] → acetyl-CoA [peroxisome] + palmitoyl-CoA [peroxisome] | several | 2.3.1.16 | YALI0E18568g | -
acetyl-CoA C-acyltransferase (tetracosanoyl-CoA) | 0.808164 prot_Q05493 [cytoplasm] + 3-oxohexacosanoyl-CoA [peroxisome] + CoA [peroxisome] → acetyl-CoA [peroxisome] + tetracosanoyl-CoA [peroxisome] | several | 2.3.1.16 | YALI0E18568g | -
acetyl-CoA C-acyltransferase (myristoyl-CoA) | 0.808164 prot_Q05493 [cytoplasm] + 3-oxopalmitoyl-CoA [peroxisome] + CoA [peroxisome] → acetyl-CoA [peroxisome] + myristoyl-CoA [peroxisome] | several | 2.3.1.16 | YALI0E18568g | -
acetyl-CoA C-acetyltransferase | 2.24761e-06 prot_Q6CFB6 + 2 acetyl-CoA → acetoacetyl-CoA + CoA | cytoplasm | 2.3.1.9 | YALI0B08536g | -
hydroxymethylglutaryl CoA synthase | 2.95713 prot_Q6BZW0 + acetoacetyl-CoA + acetyl-CoA + H2O → 3-hydroxy-3-methylglutaryl-CoA + CoA + H+ | cytoplasm | 2.3.3.10 | YALI0F30481g | -
acetyl-CoA C-acetyltransferase | 2.29761e-06 prot_Q6L8K7 + 2 acetyl-CoA → acetoacetyl-CoA + CoA | cytoplasm | 2.3.1.9 | YALI0E11099g | -
acetyl-CoA C-acyltransferase (lauroyl-CoA) | 0.808164 prot_Q05493 [cytoplasm] + 3-oxotetradecanoyl-CoA [peroxisome] + CoA [peroxisome] → acetyl-CoA [peroxisome] + lauroyl-CoA [peroxisome] | several | 2.3.1.16 | YALI0E18568g | -
acetyl-CoA C-acyltransferase (octanoyl-CoA) | 0.808164 prot_Q05493 [cytoplasm] + 3-oxodecanoyl-CoA [peroxisome] + CoA [peroxisome] → acetyl-CoA [peroxisome] + octanoyl-CoA [peroxisome] | several | 2.3.1.16 | YALI0E18568g | -
acetyl-CoA C-acyltransferase (decanoyl-CoA) | 0.808164 prot_Q05493 [cytoplasm] + 3-oxolauroyl-CoA [peroxisome] + CoA [peroxisome] → acetyl-CoA [peroxisome] + decanoyl-CoA [peroxisome] | several | 2.3.1.16 | YALI0E18568g | -
aldehyde dehydrogenase (acetaldehyde, NADP) | 0.0616875 prot_Q6CD79 + acetaldehyde + H2O + NADP(+) → acetate + 2 H+ + NADPH | cytoplasm | 1.2.1.4 | YALI0C03025g | 15256563
aldehyde dehydrogenase (acetaldehyde, NADP) | 0.0615799 prot_Q6C9V7 + acetaldehyde + H2O + NADP(+) → acetate + 2 H+ + NADPH | cytoplasm | 1.2.1.4 | YALI0D07942g | 15256563
aldehyde dehydrogenase (acetaldehyde, NADP) | 0.0654201 prot_Q6C7J6 + acetaldehyde + H2O + NADP(+) → acetate + 2 H+ + NADPH | cytoplasm | 1.2.1.4 | YALI0E00264g | 15256563
aldehyde dehydrogenase (acetaldehyde, NADP) | 0.0649028 prot_Q6C2W9 + acetaldehyde + H2O + NADP(+) → acetate + 2 H+ + NADPH | cytoplasm | 1.2.1.4 | YALI0F04444g | 15256563
aldehyde dehydrogenase (acetylaldehyde, NAD) | 0.0616875 prot_Q6CD79 [cytoplasm] + acetaldehyde [mitochondrion] + H2O [mitochondrion] + NAD [mitochondrion] → acetate [mitochondrion] + 2 H+ [mitochondrion] + NADH [mitochondrion] | several | 1.2.1.5 | YALI0C03025g | 15256563
aldehyde dehydrogenase (acetylaldehyde, NAD) | 0.0615799 prot_Q6C9V7 [cytoplasm] + acetaldehyde [mitochondrion] + H2O [mitochondrion] + NAD [mitochondrion] → acetate [mitochondrion] + 2 H+ [mitochondrion] + NADH [mitochondrion] | several | 1.2.1.5 | YALI0D07942g | 15256563
aldehyde dehydrogenase (acetylaldehyde, NAD) | 0.0654201 prot_Q6C7J6 [cytoplasm] + acetaldehyde [mitochondrion] + H2O [mitochondrion] + NAD [mitochondrion] → acetate [mitochondrion] + 2 H+ [mitochondrion] + NADH [mitochondrion] | several | 1.2.1.5 | YALI0E00264g | 15256563
aldehyde dehydrogenase (acetylaldehyde, NAD) | 0.0649028 prot_Q6C2W9 [cytoplasm] + acetaldehyde [mitochondrion] + H2O [mitochondrion] + NAD [mitochondrion] → acetate [mitochondrion] + 2 H+ [mitochondrion] + NADH [mitochondrion] | several | 1.2.1.5 | YALI0F04444g | 15256563
aldehyde dehydrogenase (acetylaldehyde, NADP) | 0.0616875 prot_Q6CD79 [cytoplasm] + acetaldehyde [mitochondrion] + H2O [mitochondrion] + NADP(+) [mitochondrion] → acetate [mitochondrion] + 2 H+ [mitochondrion] + NADPH [mitochondrion] | several | 1.2.1.5 | YALI0C03025g | 15256563
aldehyde dehydrogenase (acetylaldehyde, NADP) | 0.0615799 prot_Q6C9V7 [cytoplasm] + acetaldehyde [mitochondrion] + H2O [mitochondrion] + NADP(+) [mitochondrion] → acetate [mitochondrion] + 2 H+ [mitochondrion] + NADPH [mitochondrion] | several | 1.2.1.5 | YALI0D07942g | 15256563
aldehyde dehydrogenase (acetylaldehyde, NADP) | 0.0654201 prot_Q6C7J6 [cytoplasm] + acetaldehyde [mitochondrion] + H2O [mitochondrion] + NADP(+) [mitochondrion] → acetate [mitochondrion] + 2 H+ [mitochondrion] + NADPH [mitochondrion] | several | 1.2.1.5 | YALI0E00264g | 15256563
aldehyde dehydrogenase (acetylaldehyde, NADP) | 0.0649028 prot_Q6C2W9 [cytoplasm] + acetaldehyde [mitochondrion] + H2O [mitochondrion] + NADP(+) [mitochondrion] → acetate [mitochondrion] + 2 H+ [mitochondrion] + NADPH [mitochondrion] | several | 1.2.1.5 | YALI0F04444g | 15256563
aldehyde dehydrogenase (indole-3-acetaldehyde, NAD) | 0.0616875 prot_Q6CD79 [cytoplasm] + H2O [mitochondrion] + indol-3-ylacetaldehyde [mitochondrion] + NAD [mitochondrion] → 2 H+ [mitochondrion] + indole-3-acetate [mitochondrion] + NADH [mitochondrion] | several | 1.2.1.5 | YALI0C03025g | -
aldehyde dehydrogenase (indole-3-acetaldehyde, NAD) | 0.0615799 prot_Q6C9V7 [cytoplasm] + H2O [mitochondrion] + indol-3-ylacetaldehyde [mitochondrion] + NAD [mitochondrion] → 2 H+ [mitochondrion] + indole-3-acetate [mitochondrion] + NADH [mitochondrion] | several | 1.2.1.5 | YALI0D07942g | -
aldehyde dehydrogenase (indole-3-acetaldehyde, NAD) | 0.0654201 prot_Q6C7J6 [cytoplasm] + H2O [mitochondrion] + indol-3-ylacetaldehyde [mitochondrion] + NAD [mitochondrion] → 2 H+ [mitochondrion] + indole-3-acetate [mitochondrion] + NADH [mitochondrion] | several | 1.2.1.5 | YALI0E00264g | -
aldehyde dehydrogenase (indole-3-acetaldehyde, NAD) | 0.0649028 prot_Q6C2W9 [cytoplasm] + H2O [mitochondrion] + indol-3-ylacetaldehyde [mitochondrion] + NAD [mitochondrion] → 2 H+ [mitochondrion] + indole-3-acetate [mitochondrion] + NADH [mitochondrion] | several | 1.2.1.5 | YALI0F04444g | -
aldehyde dehydrogenase (indole-3-acetaldehyde, NADP) | 0.0616875 prot_Q6CD79 + H2O + indol-3-ylacetaldehyde + NADP(+) → 2 H+ + indole-3-acetate + NADPH | cytoplasm | 1.2.1.4 | YALI0C03025g | -
aldehyde dehydrogenase (indole-3-acetaldehyde, NADP) | 0.0615799 prot_Q6C9V7 + H2O + indol-3-ylacetaldehyde + NADP(+) → 2 H+ + indole-3-acetate + NADPH | cytoplasm | 1.2.1.4 | YALI0D07942g | -
aldehyde dehydrogenase (indole-3-acetaldehyde, NADP) | 0.0654201 prot_Q6C7J6 + H2O + indol-3-ylacetaldehyde + NADP(+) → 2 H+ + indole-3-acetate + NADPH | cytoplasm | 1.2.1.4 | YALI0E00264g | -
aldehyde dehydrogenase (indole-3-acetaldehyde, NADP) | 0.0649028 prot_Q6C2W9 + H2O + indol-3-ylacetaldehyde + NADP(+) → 2 H+ + indole-3-acetate + NADPH | cytoplasm | 1.2.1.4 | YALI0F04444g | -
aldehyde dehydrogenase (indole-3-acetaldehyde, NADP) | 0.0616875 prot_Q6CD79 [cytoplasm] + H2O [mitochondrion] + indol-3-ylacetaldehyde [mitochondrion] + NADP(+) [mitochondrion] → 2 H+ [mitochondrion] + indole-3-acetate [mitochondrion] + NADPH [mitochondrion] | several | 1.2.1.5 | YALI0C03025g | 9675847
aldehyde dehydrogenase (indole-3-acetaldehyde, NADP) | 0.0615799 prot_Q6C9V7 [cytoplasm] + H2O [mitochondrion] + indol-3-ylacetaldehyde [mitochondrion] + NADP(+) [mitochondrion] → 2 H+ [mitochondrion] + indole-3-acetate [mitochondrion] + NADPH [mitochondrion] | several | 1.2.1.5 | YALI0D07942g | 9675847
aldehyde dehydrogenase (indole-3-acetaldehyde, NADP) | 0.0654201 prot_Q6C7J6 [cytoplasm] + H2O [mitochondrion] + indol-3-ylacetaldehyde [mitochondrion] + NADP(+) [mitochondrion] → 2 H+ [mitochondrion] + indole-3-acetate [mitochondrion] + NADPH [mitochondrion] | several | 1.2.1.5 | YALI0E00264g | 9675847
aldehyde dehydrogenase (indole-3-acetaldehyde, NADP) | 0.0649028 prot_Q6C2W9 [cytoplasm] + H2O [mitochondrion] + indol-3-ylacetaldehyde [mitochondrion] + NADP(+) [mitochondrion] → 2 H+ [mitochondrion] + indole-3-acetate [mitochondrion] + NADPH [mitochondrion] | several | 1.2.1.5 | YALI0F04444g | 9675847
Aminobutyraldehyde dehydrogenase | 0.0616875 prot_Q6CD79 [cytoplasm] + 4-aminobutanal [mitochondrion] + H2O [mitochondrion] + NAD [mitochondrion] → gamma-aminobutyrate [mitochondrion] + 2 H+ [mitochondrion] + NADH [mitochondrion] | several | 1.2.1.5 | YALI0C03025g | -
Aminobutyraldehyde dehydrogenase | 0.0615799 prot_Q6C9V7 [cytoplasm] + 4-aminobutanal [mitochondrion] + H2O [mitochondrion] + NAD [mitochondrion] → gamma-aminobutyrate [mitochondrion] + 2 H+ [mitochondrion] + NADH [mitochondrion] | several | 1.2.1.5 | YALI0D07942g | -
Aminobutyraldehyde dehydrogenase | 0.0654201 prot_Q6C7J6 [cytoplasm] + 4-aminobutanal [mitochondrion] + H2O [mitochondrion] + NAD [mitochondrion] → gamma-aminobutyrate [mitochondrion] + 2 H+ [mitochondrion] + NADH [mitochondrion] | several | 1.2.1.5 | YALI0E00264g | -
Aminobutyraldehyde dehydrogenase | 0.0649028 prot_Q6C2W9 [cytoplasm] + 4-aminobutanal [mitochondrion] + H2O [mitochondrion] + NAD [mitochondrion] → gamma-aminobutyrate [mitochondrion] + 2 H+ [mitochondrion] + NADH [mitochondrion] | several | 1.2.1.5 | YALI0F04444g | -
glycine cleavage system | 0.0135923 prot_Q6C340 [cytoplasm] + 0.00588184 prot_Q6C7J7 [cytoplasm] + 0.0164022 prot_Q6C8C6 [cytoplasm] + 0.0335583 prot_Q6CHE0 [cytoplasm] + L-glycine [mitochondrion] + NAD [mitochondrion] + THF [mitochondrion] → 5,10-methylenetetrahydrofolate [mitochondrion] + ammonium [mitochondrion] + CO2 [mitochondrion] + NADH [mitochondrion] | several | 1.4.4.2, 1.8.1.4, 2.1.2.10 | YALI0E00242g and YALI0F02849g and YALI0D20768g and YALI0A09856g | -
pyruvate dehydrogenase | 0.0248965 prot_Q6C0Y7 [cytoplasm] + 0.0205721 prot_Q6C4G4 [cytoplasm] + 0.0261443 prot_Q6C812 [cytoplasm] + 0.0303406 prot_Q6C8C6 [cytoplasm] + 0.0250149 prot_Q6CF67 [cytoplasm] + CoA [mitochondrion] + NAD [mitochondrion] + pyruvate [mitochondrion] → acetyl-CoA [mitochondrion] + CO2 [mitochondrion] + NADH [mitochondrion] | several | 1.2.4.1, 1.8.1.4, 2.3.1.12 | YALI0E27005g and YALI0F20702g and YALI0D20768g and YALI0B09845g and YALI0D23683g | 8433986
acetyl-CoA C-acetyltransferase | 2.24761e-06 prot_Q6CFB6 [cytoplasm] + 2 acetyl-CoA [mitochondrion] → acetoacetyl-CoA [mitochondrion] + CoA [mitochondrion] | several | 2.3.1.9 | YALI0B08536g | -
hydroxymethylglutaryl CoA synthase | 2.95713 prot_Q6BZW0 [cytoplasm] + acetoacetyl-CoA [mitochondrion] + acetyl-CoA [mitochondrion] + H2O [mitochondrion] → 3-hydroxy-3-methylglutaryl-CoA [mitochondrion] + CoA [mitochondrion] + H+ [mitochondrion] | several | 2.3.3.10 | YALI0F30481g | -
acetyl-CoA C-acetyltransferase | 2.29761e-06 prot_Q6L8K7 [cytoplasm] + 2 acetyl-CoA [mitochondrion] → acetoacetyl-CoA [mitochondrion] + CoA [mitochondrion] | several | 2.3.1.9 | YALI0E11099g | -
tetrahydrofolate aminomethyltransferase | 0.0135923 prot_Q6C340 [cytoplasm] + 0.00588184 prot_Q6C7J7 [cytoplasm] + 0.0164022 prot_Q6C8C6 [cytoplasm] + 0.0335583 prot_Q6CHE0 [cytoplasm] + 5,10-methenyl-THF [mitochondrion] + H2O [mitochondrion] → 5-formyltetrahydrofolic acid [mitochondrion] + H+ [mitochondrion] | several | 1.4.4.2, 1.8.1.4, 2.1.2.10 | YALI0E00242g and YALI0F02849g and YALI0D20768g and YALI0A09856g | -
acetyl-CoA C-acyltransferase (acetyl-CoA) | 0.808164 prot_Q05493 [cytoplasm] + CoA [peroxisome] + acetoacetyl-CoA [peroxisome] → 2 acetyl-CoA [peroxisome] | several | 2.3.1.16 | YALI0E18568g | 12697341
acetyl-CoA C-acyltransferase (butanoyl-CoA) | 0.808164 prot_Q05493 [cytoplasm] + CoA [peroxisome] + 3-oxohexanoyl-CoA [peroxisome] → acetyl-CoA [peroxisome] + butanoyl-CoA [peroxisome] | several | 2.3.1.16 | YALI0E18568g | 12697341
acetyl-CoA C-acyltransferase (hexanoyl-CoA) | 0.808164 prot_Q05493 [cytoplasm] + CoA [peroxisome] + 3-oxooctanoyl-CoA [peroxisome] → acetyl-CoA [peroxisome] + hexanoyl-CoA [peroxisome] | several | 2.3.1.16 | YALI0E18568g | 12697341
acetyl-CoA C-acyltransferase (stearoyl-CoA) | 0.808164 prot_Q05493 [cytoplasm] + CoA [peroxisome] + 3-oxoicosanoyl-CoA [peroxisome] → acetyl-CoA [peroxisome] + stearoyl-CoA [peroxisome] | several | 2.3.1.16 | YALI0E18568g | 12697341
acetyl-CoA C-acyltransferase (icosanoyl-CoA) | 0.808164 prot_Q05493 [cytoplasm] + CoA [peroxisome] + 3-oxodocosanoyl-CoA [peroxisome] → acetyl-CoA [peroxisome] + icosanoyl-CoA [peroxisome] | several | 2.3.1.16 | YALI0E18568g | 12697341
acetyl-CoA C-acyltransferase (docosanoyl-CoA) | 0.808164 prot_Q05493 [cytoplasm] + CoA [peroxisome] + 3-oxotetracosanoyl-CoA [peroxisome] → acetyl-CoA [peroxisome] + docosanoyl-CoA [peroxisome] | several | 2.3.1.16 | YALI0E18568g | 12697341
acetyl-CoA C-acyltransferase (cis-tetradec-7-enoyl-CoA) | 0.808164 prot_Q05493 [cytoplasm] + CoA [peroxisome] + 3-oxo-cis-hexadec-9-enoyl-CoA [peroxisome] → acetyl-CoA [peroxisome] + cis-tetradec-7-enoyl-CoA [peroxisome] | several | 2.3.1.16 | YALI0E18568g | 12697341
acetyl-CoA C-acyltransferase (cis-dodec-5-enoyl-CoA) | 0.808164 prot_Q05493 [cytoplasm] + CoA [peroxisome] + 3-oxo-cis-tetradec-7-enoyl-CoA [peroxisome] → acetyl-CoA [peroxisome] + cis-dodec-5-enoyl-CoA [peroxisome] | several | 2.3.1.16 | YALI0E18568g | 12697341
acetyl-CoA C-acyltransferase (cis-dec-3-enoyl-CoA) | 0.808164 prot_Q05493 [cytoplasm] + CoA [peroxisome] + 3-oxo-cis-dodec-5-enoyl-CoA [peroxisome] → acetyl-CoA [peroxisome] + cis-dec-3-enoyl-CoA [peroxisome] | several | 2.3.1.16 | YALI0E18568g | 12697341
acetyl-CoA C-acyltransferase (cis-hexadec-7-enoyl-CoA) | 0.808164 prot_Q05493 [cytoplasm] + CoA [peroxisome] + 3-oxo-cis-octadec-9-enoyl-CoA [peroxisome] → acetyl-CoA [peroxisome] + cis-hexadec-7-enoyl-CoA [peroxisome] | several | 2.3.1.16 | YALI0E18568g | 12697341
acetyl-CoA C-acyltransferase (cis-tetradec-5-enoyl-CoA) | 0.808164 prot_Q05493 [cytoplasm] + CoA [peroxisome] + 3-oxo-cis-hexadec-7-enoyl-CoA [peroxisome] → acetyl-CoA [peroxisome] + cis-tetradec-5-enoyl-CoA [peroxisome] | several | 2.3.1.16 | YALI0E18568g | 12697341
acetyl-CoA C-acyltransferase (cis-dodec-3-enoyl-CoA) | 0.808164 prot_Q05493 [cytoplasm] + CoA [peroxisome] + 3-oxo-cis-tetradec-5-enoyl-CoA [peroxisome] → acetyl-CoA [peroxisome] + cis-dodec-3-enoyl-CoA [peroxisome] | several | 2.3.1.16 | YALI0E18568g | 12697341
glycine-cleavage complex (lipoylprotein) | 0.0135923 prot_Q6C340 [cytoplasm] + 0.00588184 prot_Q6C7J7 [cytoplasm] + 0.0164022 prot_Q6C8C6 [cytoplasm] + 0.0335583 prot_Q6CHE0 [cytoplasm] + H+ [mitochondrion] + L-glycine [mitochondrion] + lipoylprotein [mitochondrion] → CO2 [mitochondrion] + S(8)-aminomethyldihydrolipoylprotein [mitochondrion] | several | 1.4.4.2, 1.8.1.4, 2.1.2.10 | YALI0E00242g and YALI0F02849g and YALI0D20768g and YALI0A09856g | -
glycine-cleavage complex (lipoylprotein) | 0.0135923 prot_Q6C340 [cytoplasm] + 0.00588184 prot_Q6C7J7 [cytoplasm] + 0.0164022 prot_Q6C8C6 [cytoplasm] + 0.0335583 prot_Q6CHE0 [cytoplasm] + S(8)-aminomethyldihydrolipoylprotein [mitochondrion] + THF [mitochondrion] → 5,10-methylenetetrahydrofolate [mitochondrion] + ammonium [mitochondrion] + dihydrolipoylprotein [mitochondrion] | several | 1.4.4.2, 1.8.1.4, 2.1.2.10 | YALI0E00242g and YALI0F02849g and YALI0D20768g and YALI0A09856g | -
glycine-cleavage complex (lipoylprotein) | 0.0135923 prot_Q6C340 [cytoplasm] + 0.00588184 prot_Q6C7J7 [cytoplasm] + 0.0164022 prot_Q6C8C6 [cytoplasm] + 0.0335583 prot_Q6CHE0 [cytoplasm] + dihydrolipoylprotein [mitochondrion] + NAD [mitochondrion] → H+ [mitochondrion] + lipoylprotein [mitochondrion] + NADH [mitochondrion] | several | 1.4.4.2, 1.8.1.4, 2.1.2.10 | YALI0E00242g and YALI0F02849g and YALI0D20768g and YALI0A09856g | -

Subsystem: Valine, leucine and isoleucine degradation